Peptide metabolism in Enterococcus faecalis TX0043
Subsystem of AGORA2 Enterococcus faecalis TX0043, a genome-scale metabolic model of Enterococcus faecalis TX0043, version 2.01. It holds 18 reactions and 2 genes.

reaction | equation | compartment | EC | gene rule | PMID
Hydrolysis of L-alanyl-L-aspartate | L-alanyl-L-aspartate + H2O ⇌ L-alanine + L-aspartate | cytosol | 3.4.11.23 | HMPREF9503_RS04220 or HMPREF9503_RS05795 | -
Hydrolysis of L-alanyl-L-glutamine | L-alanyl-L-glutamine + H2O ⇌ L-alanine + L-glutamine | cytosol | 3.4.11.23 | HMPREF9503_RS04220 or HMPREF9503_RS05795 | -
Hydrolysis of L-alanyl-L-glutamate | L-alanyl-L-glutamate + H2O ⇌ L-alanine + L-glutamate | cytosol | 3.4.11.23 | HMPREF9503_RS04220 or HMPREF9503_RS05795 | -
Hydrolysis of L-alanylglycine | L-alanylglycine + H2O ⇌ L-alanine + Glycine | cytosol | 3.4.11.23 | HMPREF9503_RS04220 or HMPREF9503_RS05795 | -
Hydrolysis of L-alanyl-L-histidine | L-alanyl-L-histidine + H2O ⇌ L-alanine + L-histidine | cytosol | 3.4.11.23 | HMPREF9503_RS04220 or HMPREF9503_RS05795 | -
Hydrolysis of L-alanyl-L-leucine | L-alanyl-L-leucine + H2O ⇌ L-alanine + L-leucine | cytosol | 3.4.11.23 | HMPREF9503_RS04220 or HMPREF9503_RS05795 | -
Hydrolysis of L-alanyl-L-threonine | L-alanyl-L-threonine + H2O ⇌ L-alanine + L-threonine | cytosol | 3.4.11.23 | HMPREF9503_RS04220 or HMPREF9503_RS05795 | -
Hydrolysis of L-methionyl-L-alanine | H2O + L-methionyl-L-alanine ⇌ L-alanine + L-methionine | cytosol | 3.4.11.23 | HMPREF9503_RS04220 or HMPREF9503_RS05795 | -
Hydrolysis of Glycyl-L-methionine | Glycyl-L-methionine + H2O ⇌ Glycine + L-methionine | cytosol | 3.4.11.23 | HMPREF9503_RS04220 or HMPREF9503_RS05795 | -
Hydrolysis of Glycyl-L-asparagine | Glycyl-L-asparagine + H2O ⇌ L-asparagine + Glycine | cytosol | 3.4.11.23 | HMPREF9503_RS04220 or HMPREF9503_RS05795 | -
Hydrolysis of Glycyl-L-aspartate | Glycyl-L-aspartate + H2O ⇌ L-aspartate + Glycine | cytosol | 3.4.11.23 | HMPREF9503_RS04220 or HMPREF9503_RS05795 | -
Hydrolysis of Glycyl-L-glutamine | Glycyl-L-glutamine + H2O ⇌ L-glutamine + Glycine | cytosol | 3.4.11.23 | HMPREF9503_RS04220 or HMPREF9503_RS05795 | -
Hydrolysis of Glycyl-L-glutamate | Glycyl-L-glutamate + H2O ⇌ L-glutamate + Glycine | cytosol | 3.4.11.23 | HMPREF9503_RS04220 or HMPREF9503_RS05795 | -
Hydrolysis of Glycylleucine | Glycylleucine + H2O ⇌ Glycine + L-leucine | cytosol | 3.4.11.2 | HMPREF9503_RS04220 or HMPREF9503_RS05795 | -
Hydrolysis of Glycylphenylalanine | Glycylphenylalanine + H2O ⇌ Glycine + L-phenylalanine | cytosol | 3.4.11.2 | HMPREF9503_RS04220 or HMPREF9503_RS05795 | -
Hydrolysis of Prolylglycine | Glycylproline + H2O ⇌ Glycine + L-proline | cytosol | 3.4.13.18 | HMPREF9503_RS04220 or HMPREF9503_RS05795 | -
Hydrolysis of Glycyl-L-tyrosine | Glycyl-L-tyrosine + H2O ⇌ Glycine + L-tyrosine | cytosol | 3.4.11.23 | HMPREF9503_RS04220 or HMPREF9503_RS05795 | -
Gly-Cys aminopeptidase | Gly-Cys + H2O → L-cysteine + Glycine | cytosol | - | HMPREF9503_RS04220 or HMPREF9503_RS05795 | -

Genes: HMPREF9503_RS04220, HMPREF9503_RS05795